KBase model GCF_000164865.1: Fructose and mannose metabolism
Organism: [Enterobacter] lignolyticus SCF1
13 reactions and 13 genes.
The model file names no subsystems; reactions are grouped by the subsystem or pathway that their identifiers have in BiGG, VMH, KEGG or MetaCyc, so a group may be only a fragment of its pathway.

- ATP + D-fructose-1-phosphate ⇌ ADP + H+ + D-fructose-1,6-bisphosphate in the cytosol. ATP:D-fructose-1-phosphate 6-phosphotransferase (EC 2.7.1.56), encoded by ENTCL_RS07655.
- NAD + Sorbitol 6-phosphate ⇌ NADH + H+ + D-fructose-6-phosphate in the cytosol. D-sorbitol-6-phosphate:NAD 2-oxidoreductase (EC 1.1.1.140), encoded by ENTCL_RS05095.
- D-fructose-1-phosphate ⇌ Glycerone-phosphate + D-Glyceraldehyde in the cytosol. D-Fructose 1-phosphate D-glyceraldehyde-3-phosphate-lyase (EC 4.1.2.13), encoded by ENTCL_RS04145.
- L-Fuculose1-phosphate ⇌ Glycerone-phosphate + L-Lactaldehyde in the cytosol. L-Fuculose-1-phosphate lactaldehyde-lyase (EC 4.1.2.17), encoded by ENTCL_RS16880.
- L-Rhamnulose 1-phosphate ⇌ Glycerone-phosphate + L-Lactaldehyde in the cytosol. L-Rhamnulose-1-phosphate lactaldehyde-lyase (EC 4.1.2.19), encoded by ENTCL_RS21870.
- NADP + GDP-L-fucose ⇌ NADPH + H+ + GDP-4-dehydro-D-rhamnose in the cytosol. GDP-L-fucose:NADP+ 4-oxidoreductase (3,5-epimerizing) (EC 1.1.1.271), encoded by ENTCL_RS08155.
- L-Fucose ⇌ L-Fuculose in the cytosol. L-fucose aldose-ketose-isomerase (EC 5.3.1.25, 5.3.1.3), encoded by ENTCL_RS16855.
- ATP + L-Fuculose ⇌ ADP + H+ + L-Fuculose1-phosphate in the cytosol. ATP:L-fuculose 1-phosphotransferase (EC 2.7.1.51), encoded by ENTCL_RS16850.
- L-Rhamnose ⇌ L-Rhamnulose in the cytosol. L-Rhamnose ketol-isomerase (EC 5.3.1.14), encoded by ENTCL_RS21865.
- ATP + L-Rhamnulose ⇌ ADP + H+ + L-Rhamnulose 1-phosphate in the cytosol. ATP:L-rhamnulose 1-phosphotransferase (EC 2.7.1.5), encoded by ENTCL_RS21860.
- D-mannose-6-phosphate ⇌ D-Mannose1-phosphate in the cytosol. D-Mannose 6-phosphate 1,6-phosphomutase (EC 5.4.2.8), encoded by ENTCL_RS08175.
- GDP + D-Mannose1-phosphate ⇌ Phosphate + GDP-mannose in the cytosol. GDP:D-mannose-1-phosphate guanylyltransferase (EC 2.7.7.22), encoded by ENTCL_RS08170.
- GDP-mannose → H2O + GDP-4-dehydro-D-rhamnose in the cytosol. GDP-mannose 4,6-hydro-lyase (GDP-4-dehydro-6-deoxy-D-mannose-forming) (EC 4.2.1.47), encoded by ENTCL_RS08150.

Genes: ENTCL_RS08150, ENTCL_RS16850, ENTCL_RS07655, ENTCL_RS16880, ENTCL_RS21860, ENTCL_RS05095, ENTCL_RS04145, ENTCL_RS08170, ENTCL_RS08155, ENTCL_RS16855, ENTCL_RS21865, ENTCL_RS21870, ENTCL_RS08175